Lactobacillus murinus strain KM-1 (Tjmoutinho/Lactobacillus): Fructose and mannose metabolism
Organism: Ligilactobacillus murinus
7 reactions and 7 genes.
The model file names no subsystems; reactions are grouped by the subsystem or pathway that their identifiers have in BiGG, VMH, KEGG or MetaCyc, so a group may be only a fragment of its pathway.

- ATP + L-Fucose <-> ADP + H+ + L-Fucose 1-phosphate in the cytosol. ATP:6-deoxy-L-galactose 1-phosphotransferase (EC 2.7.1.52), encoded by 1622_._16_._peg_._2075.
- ATP + D-Fructose <-> ADP + H+ + D-fructose-1-phosphate in the cytosol. ATP:D-fructose 1-phosphotransferase (EC 2.7.1.3), encoded by 1622_._16_._peg_._1057.
- ATP + D-fructose-1-phosphate <-> ADP + H+ + D-fructose-1,6-bisphosphate in the cytosol. ATP:D-fructose-1-phosphate 6-phosphotransferase (EC 2.7.1.56), encoded by 1622_._16_._peg_._2075 or 1622_._16_._peg_._2464.
- D-fructose-1-phosphate <-> Glycerone-phosphate + D-Glyceraldehyde in the cytosol. D-Fructose 1-phosphate D-glyceraldehyde-3-phosphate-lyase (EC 4.1.2.13), encoded by 1622_._16_._peg_._69.
- L-Rhamnulose 1-phosphate <-> Glycerone-phosphate + L-Lactaldehyde in the cytosol. L-Rhamnulose-1-phosphate lactaldehyde-lyase (EC 4.1.2.19), encoded by 1622_._16_._peg_._1865.
- ATP + D-Glyceraldehyde <-> ADP + H+ + Glyceraldehyde3-phosphate in the cytosol. ATP:D-glyceraldehyde 3-phosphotransferase (EC 2.7.1.28), encoded by 1622_._16_._peg_._832.
- D-mannose-6-phosphate <-> D-Mannose1-phosphate in the cytosol. D-Mannose 6-phosphate 1,6-phosphomutase (EC 5.4.2.8), encoded by 1622_._16_._peg_._1157.